One subsystem of iJO1366_Shen2013 (zakandrewking/hindsight), a genome-scale metabolic model of Escherichia coli str. K-12 substr. MG1655: 246 reactions and 24 genes (part 1 of 2).

1. Acyl-(acyl carrier protein):phosphate acyltransferase (C12:0)
   Phosphate + H+ + Dodecanoyl-ACP (n-C12:0ACP) -> Acyl carrier protein + Dodecanoly-phosphate (n-C12:0)  (cytosol)
   Genes: acpP and plsX

2. Acyl-phosphate:glycerol-3-phosphate acyltransferase (C12:0)
   Glycerol 3-phosphate + Dodecanoly-phosphate (n-C12:0) -> 1-dodecanoyl-sn-glycerol 3-phosphate + Phosphate + H+  (cytosol)
   Genes: plsY

3. 1-tetradecanoyl-sn-glycerol 3-phosphate O-acyltransferase (n-C12:0), EC 2.3.1.51
   1-dodecanoyl-sn-glycerol 3-phosphate + Dodecanoyl-ACP (n-C12:0ACP) -> Acyl carrier protein + 1,2-didodecanoyl-sn-glycerol 3-phosphate  (cytosol)
   Genes: plsC

4. CDP-diacylglycerol synthetase (n-C12:0), EC 2.7.7.41
   CTP + 1,2-didodecanoyl-sn-glycerol 3-phosphate + H+ -> CDP-1,2-didodecanoylglycerol + Diphosphate  (cytosol)
   Genes: cdsA

5. CDP-Diacylglycerol pyrophostatase (n-C12:0), EC 3.6.1.26
   CDP-1,2-didodecanoylglycerol + H2O -> 2 H+ + 1,2-didodecanoyl-sn-glycerol 3-phosphate + CMP  (cytosol)
   Genes: cdh

6. Phosphatidate phosphatase (n-C12:0)
   H2O + 1,2-didodecanoyl-sn-glycerol 3-phosphate -> Phosphate + 1,2-Diacyl-sn-glycerol (didodecanoyl, n-C12:0)  (cytosol)
   Genes: pgpB

7. Diacylglycerol kinase (n-C12:0)
   1,2-Diacyl-sn-glycerol (didodecanoyl, n-C12:0) + ATP -> ADP + H+ + 1,2-didodecanoyl-sn-glycerol 3-phosphate  (cytosol)
   Genes: dgkA

8. Phosphatidylglycerol synthase (n-C12:0), EC 2.7.8.5
   CDP-1,2-didodecanoylglycerol + Glycerol 3-phosphate -> H+ + Phosphatidylglycerophosphate (didodecanoyl, n-C12:0) + CMP  (cytosol)
   Genes: pgsA

9. Phosphatidylglycerol phosphate phosphatase (n-C14:0), EC 3.1.3.27
   H2O + Phosphatidylglycerophosphate (didodecanoyl, n-C12:0) -> Phosphate + Phosphatidylglycerol (didodecanoyl, n-C12:0)  (cytosol)
   Genes: pgpB or pgpA

10. Lysophospholipase L2 (acyltransferase, 2-acyl-glycerophosphoethanolamine, n-C12:0)
   2-Acyl-sn-glycero-3-phosphoethanolamine (n-C12:0) + Phosphatidylglycerol (didodecanoyl, n-C12:0) -> Sn-Glycero-3-phosphoethanolamine + Acyl phosphatidylglycerol (n-C12:0)  (cytosol)
   Genes: pldB

11. Glycerophosphodiester phosphodiesterase (Glycerophosphoethanolamine), EC 3.1.4.2, 3.1.4.46
   H2O + Sn-Glycero-3-phosphoethanolamine -> Glycerol 3-phosphate + Ethanolamine + H+  (cytosol)
   Genes: ugpQ

12. Acyl-phosphate:glycerol-3-phosphate acyltransferase (C14:0)
   Glycerol 3-phosphate + Tetradecanoyl-phosphate (n-C14:0) -> 1-tetradecanoyl-sn-glycerol 3-phosphate + Phosphate + H+  (cytosol)
   Genes: plsY

13. 1-tetradecanoyl-sn-glycerol 3-phosphate O-acyltransferase (n-C14:0), EC 2.3.1.51
   1-tetradecanoyl-sn-glycerol 3-phosphate + Myristoyl-ACP (n-C14:0ACP) -> 1,2-ditetradecanoyl-sn-glycerol 3-phosphate + Acyl carrier protein  (cytosol)
   Genes: plsC

14. CDP-diacylglycerol synthetase (n-C14:0), EC 2.7.7.41
   CTP + 1,2-ditetradecanoyl-sn-glycerol 3-phosphate + H+ -> CDP-1,2-ditetradecanoylglycerol + Diphosphate  (cytosol)
   Genes: cdsA

15. CDP-Diacylglycerol pyrophostatase (n-C14:0), EC 3.6.1.26
   CDP-1,2-ditetradecanoylglycerol + H2O -> 1,2-ditetradecanoyl-sn-glycerol 3-phosphate + 2 H+ + CMP  (cytosol)
   Genes: cdh

16. Phosphatidate phosphatase (n-C14:0)
   H2O + 1,2-ditetradecanoyl-sn-glycerol 3-phosphate -> 1,2-Diacyl-sn-glycerol (ditetradecanoyl, n-C14:0) + Phosphate  (cytosol)
   Genes: pgpB

17. Diacylglycerol kinase (n-C14:0)
   ATP + 1,2-Diacyl-sn-glycerol (ditetradecanoyl, n-C14:0) -> ADP + 1,2-ditetradecanoyl-sn-glycerol 3-phosphate + H+  (cytosol)
   Genes: dgkA

18. Phosphatidylglycerol synthase (n-C14:0)
   CDP-1,2-ditetradecanoylglycerol + Glycerol 3-phosphate -> Phosphatidylglycerophosphate (ditetradecanoyl, n-C14:0) + H+ + CMP  (cytosol)
   Genes: pgsA

19. Phosphatidylglycerol phosphate phosphatase (n-C14:0)
   Phosphatidylglycerophosphate (ditetradecanoyl, n-C14:0) + H2O -> Phosphatidylglycerol (ditetradecanoyl, n-C14:0) + Phosphate  (cytosol)
   Genes: pgpB or pgpA

20. Lysophospholipase L2 (acyltransferase, 2-acyl-glycerophosphoethanolamine, n-C14:0)
   Phosphatidylglycerol (ditetradecanoyl, n-C14:0) + 2-Acyl-sn-glycero-3-phosphoethanolamine (n-C14:0) -> Acyl phosphatidylglycerol (n-C14:0) + Sn-Glycero-3-phosphoethanolamine  (cytosol)
   Genes: pldB

21. Lysophospholipase L2 (acyltransferase, 2-acyl-glycerophosphoglycerol, n-C14:0)
   Phosphatidylglycerol (ditetradecanoyl, n-C14:0) + 2-Acyl-sn-glycero-3-phosphoglycerol (n-C14:0) -> Acyl phosphatidylglycerol (n-C14:0) + Glycerophosphoglycerol  (cytosol)
   Genes: pldB

22. Glycerophosphodiester phosphodiesterase (Glycerophosphoglycerol), EC 3.1.4.46
   Glycerophosphoglycerol + H2O -> Glycerol 3-phosphate + Glycerol + H+  (cytosol)
   Genes: ugpQ

23. Acyl-phosphate:glycerol-3-phosphate acyltransferase (C14:1)
   Tetradecanoyl-phosphate (n-C14:1) + Glycerol 3-phosphate -> Phosphate + H+ + 1-tetradec-7-enoyl-sn-glycerol 3-phosphate  (cytosol)
   Genes: plsY

24. 1-tetradec-7-enoyl-sn-glycerol 3-phosphate O-acyltransferase (n-C14:1), EC 2.3.1.51
   Cis-tetradec-7-enoyl-[acyl-carrier protein] (n-C14:1) + 1-tetradec-7-enoyl-sn-glycerol 3-phosphate -> 1,2-ditetradec-7-enoyl-sn-glycerol 3-phosphate + Acyl carrier protein  (cytosol)
   Genes: plsC

25. CDP-diacylglycerol synthetase (n-C14:1), EC 2.7.7.41
   CTP + 1,2-ditetradec-7-enoyl-sn-glycerol 3-phosphate + H+ -> Diphosphate + CDP-1,2-ditetradec-7-enoylglycerol  (cytosol)
   Genes: cdsA

26. CDP-Diacylglycerol pyrophostatase (n-C14:1), EC 3.6.1.26
   H2O + CDP-1,2-ditetradec-7-enoylglycerol -> 1,2-ditetradec-7-enoyl-sn-glycerol 3-phosphate + CMP + 2 H+  (cytosol)
   Genes: cdh

27. Phosphatidate phosphatase (n-C14:1)
   H2O + 1,2-ditetradec-7-enoyl-sn-glycerol 3-phosphate -> Phosphate + 1,2-Diacyl-sn-glycerol (ditetradec-7-enoyl, n-C14:1)  (cytosol)
   Genes: pgpB

28. Diacylglycerol kinase (n-C14:1)
   1,2-Diacyl-sn-glycerol (ditetradec-7-enoyl, n-C14:1) + ATP -> 1,2-ditetradec-7-enoyl-sn-glycerol 3-phosphate + H+ + ADP  (cytosol)
   Genes: dgkA

29. Phosphatidylglycerol synthase (n-C14:1)
   Glycerol 3-phosphate + CDP-1,2-ditetradec-7-enoylglycerol -> Phosphatidylglycerophosphate (ditetradec-7-enoyl, n-C14:1) + H+ + CMP  (cytosol)
   Genes: pgsA

30. Phosphatidylglycerol phosphate phosphatase (n-C14:1)
   Phosphatidylglycerophosphate (ditetradec-7-enoyl, n-C14:1) + H2O -> Phosphatidylglycerol (ditetradec-7-enoyl, n-C14:1) + Phosphate  (cytosol)
   Genes: pgpB or pgpA

31. Lysophospholipase L2 (acyltransferase, 2-acyl-glycerophosphoethanolamine, n-C14:1)
   Phosphatidylglycerol (ditetradec-7-enoyl, n-C14:1) + 2-Acyl-sn-glycero-3-phosphoethanolamine (n-C14:1) -> Acyl phosphatidylglycerol (n-C14:1) + Sn-Glycero-3-phosphoethanolamine  (cytosol)
   Genes: pldB

32. Lysophospholipase L2 (acyltransferase, 2-acyl-glycerophosphoglycerol, n-C14:1)
   Phosphatidylglycerol (ditetradec-7-enoyl, n-C14:1) + 2-Acyl-sn-glycero-3-phosphoglycerol (n-C14:1) -> Glycerophosphoglycerol + Acyl phosphatidylglycerol (n-C14:1)  (cytosol)
   Genes: pldB

33. Phosphatidylserine syntase (n-C14:1)
   L-Serine + CDP-1,2-ditetradec-7-enoylglycerol -> Phosphatidylserine (ditetradec-7-enoyl, n-C14:1) + H+ + CMP  (cytosol)
   Genes: pssA

34. Phosphatidylserine decarboxylase (n-C14:1)
   Phosphatidylserine (ditetradec-7-enoyl, n-C14:1) + H+ -> CO2 + Phosphatidylethanolamine (ditetradec-7-enoyl, n-C14:1)  (cytosol)
   Genes: psd

35. Acyl-phosphate:glycerol-3-phosphate acyltransferase (C16:0)
   Glycerol 3-phosphate + Hexadecanoyl-phosphate (n-C16:0) -> H+ + Phosphate + 1-hexadecanoyl-sn-glycerol 3-phosphate  (cytosol)
   Genes: plsY

36. 1-hexadecanoyl-sn-glycerol 3-phosphate O-acyltransferase (n-C16:0), EC 2.3.1.51
   1-hexadecanoyl-sn-glycerol 3-phosphate + Palmitoyl-ACP (n-C16:0ACP) -> 1,2-dihexadecanoyl-sn-glycerol 3-phosphate + Acyl carrier protein  (cytosol)
   Genes: plsC

37. CDP-diacylglycerol synthetase (n-C16:0), EC 2.7.7.41
   CTP + 1,2-dihexadecanoyl-sn-glycerol 3-phosphate + H+ -> Diphosphate + CDP-1,2-dihexadecanoylglycerol  (cytosol)
   Genes: cdsA

38. CDP-Diacylglycerol pyrophostatase (n-C16:0), EC 3.6.1.26
   H2O + CDP-1,2-dihexadecanoylglycerol -> 1,2-dihexadecanoyl-sn-glycerol 3-phosphate + 2 H+ + CMP  (cytosol)
   Genes: cdh

39. Phosphatidate phosphatase (n-C16:0), EC 3.1.3.4
   1,2-dihexadecanoyl-sn-glycerol 3-phosphate + H2O -> 1,2-Diacyl-sn-glycerol (dihexadecanoyl, n-C16:0) + Phosphate  (cytosol)
   Genes: pgpB

40. Diacylglycerol kinase (n-C16:0), EC 2.7.1.107
   1,2-Diacyl-sn-glycerol (dihexadecanoyl, n-C16:0) + ATP -> 1,2-dihexadecanoyl-sn-glycerol 3-phosphate + ADP + H+  (cytosol)
   Genes: dgkA

41. Phosphatidylglycerol synthase (n-C16:0), EC 2.7.8.5
   Glycerol 3-phosphate + CDP-1,2-dihexadecanoylglycerol -> Phosphatidylglycerophosphate (dihexadecanoyl, n-C16:0) + CMP + H+  (cytosol)
   Genes: pgsA

42. Phosphatidylglycerol phosphate phosphatase (n-C16:0), EC 3.1.3.27
   Phosphatidylglycerophosphate (dihexadecanoyl, n-C16:0) + H2O -> Phosphatidylglycerol (dihexadecanoyl, n-C16:0) + Phosphate  (cytosol)
   Genes: pgpA or pgpB

43. Lysophospholipase L2 (acyltransferase, 2-acyl-glycerophosphoethanolamine, n-C16:0)
   Phosphatidylglycerol (dihexadecanoyl, n-C16:0) + 2-Acyl-sn-glycero-3-phosphoethanolamine (n-C16:0) -> Acyl phosphatidylglycerol (n-C16:0) + Sn-Glycero-3-phosphoethanolamine  (cytosol)
   Genes: pldB

44. Lysophospholipase L2 (acyltransferase, 2-acyl-glycerophosphoglycerol, n-C16:0)
   2-Acyl-sn-glycero-3-phosphoglycerol (n-C16:0) + Phosphatidylglycerol (dihexadecanoyl, n-C16:0) -> Glycerophosphoglycerol + Acyl phosphatidylglycerol (n-C16:0)  (cytosol)
   Genes: pldB

45. Phosphatidylserine syntase (n-C16:0), EC 2.7.8.8
   L-Serine + CDP-1,2-dihexadecanoylglycerol -> CMP + H+ + Phosphatidylserine (dihexadecanoyl, n-C16:0)  (cytosol)
   Genes: pssA

46. Phosphatidylserine decarboxylase (n-C16:0), EC 4.1.1.65
   H+ + Phosphatidylserine (dihexadecanoyl, n-C16:0) -> CO2 + Phosphatidylethanolamine (dihexadecanoyl, n-C16:0)  (cytosol)
   Genes: psd

47. Acyl-phosphate:glycerol-3-phosphate acyltransferase (C16:1)
   Glycerol 3-phosphate + Hexadecanoyl-phosphate (n-C16:1) -> 1-hexadec-9-enoyl-sn-glycerol 3-phosphate + Phosphate + H+  (cytosol)
   Genes: plsY

48. 1-hexadec-7-enoyl-sn-glycerol 3-phosphate O-acyltransferase (n-C16:1), EC 2.3.1.51
   1-hexadec-9-enoyl-sn-glycerol 3-phosphate + Cis-hexadec-9-enoyl-[acyl-carrier protein] (n-C16:1) -> 1,2-dihexadec-9-enoyl-sn-glycerol 3-phosphate + Acyl carrier protein  (cytosol)
   Genes: plsC

49. CDP-diacylglycerol synthetase (n-C16:1), EC 2.7.7.41
   1,2-dihexadec-9-enoyl-sn-glycerol 3-phosphate + CTP + H+ -> Diphosphate + CDP-1,2-dihexadec-9-enoylglycerol  (cytosol)
   Genes: cdsA

50. CDP-Diacylglycerol pyrophostatase (n-C16:1), EC 3.6.1.26
   H2O + CDP-1,2-dihexadec-9-enoylglycerol -> 1,2-dihexadec-9-enoyl-sn-glycerol 3-phosphate + 2 H+ + CMP  (cytosol)
   Genes: cdh

51. Phosphatidate phosphatase (n-C16:1)
   1,2-dihexadec-9-enoyl-sn-glycerol 3-phosphate + H2O -> 1,2-Diacyl-sn-glycerol (dihexadec-9-enoyl, n-C16:1) + Phosphate  (cytosol)
   Genes: pgpB

52. Diacylglycerol kinase (n-C16:1)
   1,2-Diacyl-sn-glycerol (dihexadec-9-enoyl, n-C16:1) + ATP -> 1,2-dihexadec-9-enoyl-sn-glycerol 3-phosphate + H+ + ADP  (cytosol)
   Genes: dgkA

53. Phosphatidylglycerol synthase (n-C16:1), EC 2.7.8.5
   Glycerol 3-phosphate + CDP-1,2-dihexadec-9-enoylglycerol -> Phosphatidylglycerophosphate (dihexadec-9-enoyl, n-C16:1) + H+ + CMP  (cytosol)
   Genes: pgsA

54. Phosphatidylglycerol phosphate phosphatase (n-C16:1), EC 3.1.3.27
   Phosphatidylglycerophosphate (dihexadec-9-enoyl, n-C16:1) + H2O -> Phosphatidylglycerol (dihexadec-9-enoyl, n-C16:1) + Phosphate  (cytosol)
   Genes: pgpB or pgpA

55. Cyclopropane fatty acid synthase (Phosphatidylglycerol, n-C16:0), EC 2.1.1.79
   2 S-Adenosyl-L-methionine + Phosphatidylglycerol (dihexadec-9-enoyl, n-C16:1) -> 2 S-Adenosyl-L-homocysteine + 2 H+ + Cyclopropane phosphatidylglycerol (dihexadec-9,10-cyclo-anoyl, n-C16:0 cyclo)  (cytosol)
   Genes: cfa

56. Lysophospholipase L2 (acyltransferase, 2-acyl-glycerophosphoethanolamine, n-C16:1)
   Phosphatidylglycerol (dihexadec-9-enoyl, n-C16:1) + 2-Acyl-sn-glycero-3-phosphoethanolamine (n-C16:1) -> Acyl phosphatidylglycerol (n-C16:1) + Sn-Glycero-3-phosphoethanolamine  (cytosol)
   Genes: pldB

57. Lysophospholipase L2 (acyltransferase, 2-acyl-glycerophosphoglycerol, n-C16:1)
   2-Acyl-sn-glycero-3-phosphoglycerol (n-C16:1) + Phosphatidylglycerol (dihexadec-9-enoyl, n-C16:1) -> Acyl phosphatidylglycerol (n-C16:1) + Glycerophosphoglycerol  (cytosol)
   Genes: pldB

58. Phosphatidylserine syntase (n-C16:1), EC 2.7.8.8
   L-Serine + CDP-1,2-dihexadec-9-enoylglycerol -> CMP + H+ + Phosphatidylserine (dihexadec-9-enoyl, n-C16:1)  (cytosol)
   Genes: pssA

59. Phosphatidylserine decarboxylase (n-C16:1), EC 4.1.1.65
   H+ + Phosphatidylserine (dihexadec-9-enoyl, n-C16:1) -> CO2 + Phosphatidylethanolamine (dihexadec-9enoyl, n-C16:1)  (cytosol)
   Genes: psd

60. Cyclopropane fatty acid synthase (Phosphatidylethanolamine, n-C16:0), EC 2.1.1.79
   Phosphatidylethanolamine (dihexadec-9enoyl, n-C16:1) + 2 S-Adenosyl-L-methionine -> Cyclopropane phosphatidylethanolamine (dihexadec-9,10-cyclo-anoyl, n-C16:0 cyclo) + 2 S-Adenosyl-L-homocysteine + 2 H+  (cytosol)
   Genes: cfa

61. Acyl-phosphate:glycerol-3-phosphate acyltransferase (C18:0)
   Glycerol 3-phosphate + Octadecanoyl-phosphate (n-C18:0) -> Phosphate + H+ + 1-octadecanoyl-sn-glycerol 3-phosphate  (cytosol)
   Genes: plsY

62. 1-octadecanoyl-sn-glycerol 3-phosphate O-acyltransferase (n-C18:0), EC 2.3.1.51
   Octadecanoyl-ACP (n-C18:0ACP) + 1-octadecanoyl-sn-glycerol 3-phosphate -> Acyl carrier protein + 1,2-dioctadecanoyl-sn-glycerol 3-phosphate  (cytosol)
   Genes: plsC

63. CDP-diacylglycerol synthetase (n-C18:0), EC 2.7.7.41
   CTP + H+ + 1,2-dioctadecanoyl-sn-glycerol 3-phosphate -> CDP-1,2-dioctadecanoylglycerol + Diphosphate  (cytosol)
   Genes: cdsA

64. CDP-Diacylglycerol pyrophostatase (n-C18:0), EC 3.6.1.26
   CDP-1,2-dioctadecanoylglycerol + H2O -> CMP + 2 H+ + 1,2-dioctadecanoyl-sn-glycerol 3-phosphate  (cytosol)
   Genes: cdh

65. Phosphatidate phosphatase (n-C18:0)
   H2O + 1,2-dioctadecanoyl-sn-glycerol 3-phosphate -> 1,2-Diacyl-sn-glycerol (dioctadecanoyl, n-C18:0) + Phosphate  (cytosol)
   Genes: pgpB

66. Diacylglycerol kinase (n-C18:0)
   1,2-Diacyl-sn-glycerol (dioctadecanoyl, n-C18:0) + ATP -> ADP + H+ + 1,2-dioctadecanoyl-sn-glycerol 3-phosphate  (cytosol)
   Genes: dgkA

67. Phosphatidylglycerol synthase (n-C18:0), EC 2.7.8.5
   Glycerol 3-phosphate + CDP-1,2-dioctadecanoylglycerol -> H+ + Phosphatidylglycerophosphate (dioctadecanoyl, n-C18:0) + CMP  (cytosol)
   Genes: pgsA

68. Phosphatidylglycerol phosphate phosphatase (n-C18:0), EC 3.1.3.27
   H2O + Phosphatidylglycerophosphate (dioctadecanoyl, n-C18:0) -> Phosphate + Phosphatidylglycerol (dioctadecanoyl, n-C18:0)  (cytosol)
   Genes: pgpA or pgpB

69. Lysophospholipase L2 (acyltransferase, 2-acyl-glycerophosphoethanolamine, n-C18:0)
   2-Acyl-sn-glycero-3-phosphoethanolamine (n-C18:0) + Phosphatidylglycerol (dioctadecanoyl, n-C18:0) -> Acyl phosphatidylglycerol (n-C18:0) + Sn-Glycero-3-phosphoethanolamine  (cytosol)
   Genes: pldB

70. Lysophospholipase L2 (acyltransferase, 2-acyl-glycerophosphoglycerol, n-C18:0)
   Phosphatidylglycerol (dioctadecanoyl, n-C18:0) + 2-Acyl-sn-glycero-3-phosphoglycerol (n-C18:0) -> Acyl phosphatidylglycerol (n-C18:0) + Glycerophosphoglycerol  (cytosol)
   Genes: pldB

71. Phosphatidylserine syntase (n-C18:0), EC 2.7.8.8
   CDP-1,2-dioctadecanoylglycerol + L-Serine -> H+ + Phosphatidylserine (dioctadecanoyl, n-C18:0) + CMP  (cytosol)
   Genes: pssA

72. Phosphatidylserine decarboxylase (n-C18:0), EC 4.1.1.65
   Phosphatidylserine (dioctadecanoyl, n-C18:0) + H+ -> CO2 + Phosphatidylethanolamine (dioctadecanoyl, n-C18:0)  (cytosol)
   Genes: psd

73. Acyl-phosphate:glycerol-3-phosphate acyltransferase (C18:1)
   Glycerol 3-phosphate + Octadecanoyl-phosphate (n-C18:1) -> 1-octadec-11-enoyl-sn-glycerol 3-phosphate + Phosphate + H+  (cytosol)
   Genes: plsY

74. 1-octadec-7-enoyl-sn-glycerol 3-phosphate O-acyltransferase (n-C18:1), EC 2.3.1.51
   1-octadec-11-enoyl-sn-glycerol 3-phosphate + Cis-octadec-11-enoyl-[acyl-carrier protein] (n-C18:1) -> Acyl carrier protein + 1,2-dioctadec-11-enoyl-sn-glycerol 3-phosphate  (cytosol)
   Genes: plsC

75. CDP-diacylglycerol synthetase (n-C18:1), EC 2.7.7.41
   CTP + 1,2-dioctadec-11-enoyl-sn-glycerol 3-phosphate + H+ -> Diphosphate + CDP-1,2-dioctadec-11-enoylglycerol  (cytosol)
   Genes: cdsA

76. CDP-Diacylglycerol pyrophostatase (n-C18:1), EC 3.6.1.26
   CDP-1,2-dioctadec-11-enoylglycerol + H2O -> 2 H+ + 1,2-dioctadec-11-enoyl-sn-glycerol 3-phosphate + CMP  (cytosol)
   Genes: cdh

77. Phosphatidate phosphatase (n-C18:1)
   H2O + 1,2-dioctadec-11-enoyl-sn-glycerol 3-phosphate -> 1,2-Diacyl-sn-glycerol (dioctadec-11-enoyl, n-C18:1) + Phosphate  (cytosol)
   Genes: pgpB

78. Diacylglycerol kinase (n-C18:1)
   1,2-Diacyl-sn-glycerol (dioctadec-11-enoyl, n-C18:1) + ATP -> ADP + H+ + 1,2-dioctadec-11-enoyl-sn-glycerol 3-phosphate  (cytosol)
   Genes: dgkA

79. Phosphatidylglycerol synthase (n-C18:1), EC 2.7.8.5
   Glycerol 3-phosphate + CDP-1,2-dioctadec-11-enoylglycerol -> Phosphatidylglycerophosphate (dioctadec-11-enoyl, n-C18:1) + H+ + CMP  (cytosol)
   Genes: pgsA

80. Phosphatidylglycerol phosphate phosphatase (n-C18:1), EC 3.1.3.27
   H2O + Phosphatidylglycerophosphate (dioctadec-11-enoyl, n-C18:1) -> Phosphate + Phosphatidylglycerol (dioctadec-11-enoyl, n-C18:1)  (cytosol)
   Genes: pgpB or pgpA

81. Cyclopropane fatty acid synthase (Phosphatidylglycerol, n-C18:0), EC 2.1.1.79
   2 S-Adenosyl-L-methionine + Phosphatidylglycerol (dioctadec-11-enoyl, n-C18:1) -> Cyclopropane phosphatidylglycerol (dioctadec-11,12-cyclo-anoyl, n-C18:0 cyclo) + 2 H+ + 2 S-Adenosyl-L-homocysteine  (cytosol)
   Genes: cfa

82. Lysophospholipase L2 (acyltransferase, 2-acyl-glycerophosphoethanolamine, n-C18:1)
   2-Acyl-sn-glycero-3-phosphoethanolamine (n-C18:1) + Phosphatidylglycerol (dioctadec-11-enoyl, n-C18:1) -> Acyl phosphatidylglycerol (n-C18:1) + Sn-Glycero-3-phosphoethanolamine  (cytosol)
   Genes: pldB

83. Lysophospholipase L2 (acyltransferase, 2-acyl-glycerophosphoglycerol, n-C18:1)
   Phosphatidylglycerol (dioctadec-11-enoyl, n-C18:1) + 2-Acyl-sn-glycero-3-phosphoglycerol (n-C18:1) -> Acyl phosphatidylglycerol (n-C18:1) + Glycerophosphoglycerol  (cytosol)
   Genes: pldB

84. Phosphatidylserine syntase (n-C18:1), EC 2.7.8.8
   L-Serine + CDP-1,2-dioctadec-11-enoylglycerol -> Phosphatidylserine (dioctadec-11-enoyl, n-C18:1) + H+ + CMP  (cytosol)
   Genes: pssA

85. Phosphatidylserine decarboxylase (n-C18:1), EC 4.1.1.65
   Phosphatidylserine (dioctadec-11-enoyl, n-C18:1) + H+ -> Phosphatidylethanolamine (dioctadec-11-enoyl, n-C18:1) + CO2  (cytosol)
   Genes: psd

86. Cyclopropane fatty acid synthase (Phosphatidylethanolamine, n-C18:0), EC 2.1.1.79
   2 S-Adenosyl-L-methionine + Phosphatidylethanolamine (dioctadec-11-enoyl, n-C18:1) -> 2 S-Adenosyl-L-homocysteine + 2 H+ + Cyclopropane phosphatidylethanolamine (dioctadec-11,12-cyclo-anoyl, n-C18:0 cyclo)  (cytosol)
   Genes: cfa

87. Glycerol-3-phosphate acyltransferase (C12:0), EC 2.3.1.15
   Glycerol 3-phosphate + Dodecanoyl-ACP (n-C12:0ACP) -> 1-dodecanoyl-sn-glycerol 3-phosphate + Acyl carrier protein  (cytosol)
   Genes: acpP and plsB

88. Glycerol-3-phosphate acyltransferase (C14:0), EC 2.3.1.15
   Glycerol 3-phosphate + Myristoyl-ACP (n-C14:0ACP) -> 1-tetradecanoyl-sn-glycerol 3-phosphate + Acyl carrier protein  (cytosol)
   Genes: acpP and plsB

89. Glycerol-3-phosphate acyltransferase (C14:1), EC 2.3.1.15
   Cis-tetradec-7-enoyl-[acyl-carrier protein] (n-C14:1) + Glycerol 3-phosphate -> Acyl carrier protein + 1-tetradec-7-enoyl-sn-glycerol 3-phosphate  (cytosol)
   Genes: acpP and plsB

90. Glycerol-3-phosphate acyltransferase (C16:0), EC 2.3.1.15
   Glycerol 3-phosphate + Palmitoyl-ACP (n-C16:0ACP) -> Acyl carrier protein + 1-hexadecanoyl-sn-glycerol 3-phosphate  (cytosol)
   Genes: acpP and plsB

91. Glycerol-3-phosphate acyltransferase (C16:1), EC 2.3.1.15
   Glycerol 3-phosphate + Cis-hexadec-9-enoyl-[acyl-carrier protein] (n-C16:1) -> 1-hexadec-9-enoyl-sn-glycerol 3-phosphate + Acyl carrier protein  (cytosol)
   Genes: acpP and plsB

92. Glycerol-3-phosphate acyltransferase (C18:0), EC 2.3.1.15
   Glycerol 3-phosphate + Octadecanoyl-ACP (n-C18:0ACP) -> Acyl carrier protein + 1-octadecanoyl-sn-glycerol 3-phosphate  (cytosol)
   Genes: acpP and plsB

93. Glycerol-3-phosphate acyltransferase (C18:1), EC 2.3.1.15
   Glycerol 3-phosphate + Cis-octadec-11-enoyl-[acyl-carrier protein] (n-C18:1) -> 1-octadec-11-enoyl-sn-glycerol 3-phosphate + Acyl carrier protein  (cytosol)
   Genes: acpP and plsB

94. Phosphatidylserine syntase (n-C14:0)
   CDP-1,2-ditetradecanoylglycerol + L-Serine -> H+ + Phosphatidylserine (ditetradecanoyl, n-C14:0) + CMP  (cytosol)
   Genes: pssA

95. Phosphatidylserine decarboxylase (n-C14:0)
   Phosphatidylserine (ditetradecanoyl, n-C14:0) + H+ -> CO2 + Phosphatidylethanolamine (ditetradecanoyl, n-C14:0)  (cytosol)
   Genes: psd

96. Lysophospholipase L2 (acyltransferase, 2-acyl-glycerophosphoglycerol, n-C12:0)
   Phosphatidylglycerol (didodecanoyl, n-C12:0) + 2-Acyl-sn-glycero-3-phosphoglycerol (n-C12:0) -> Glycerophosphoglycerol + Acyl phosphatidylglycerol (n-C12:0)  (cytosol)
   Genes: pldB

97. Phosphatidylserine syntase (n-C12:0), EC 2.7.8.8
   CDP-1,2-didodecanoylglycerol + L-Serine -> Phosphatidylserine (didodecanoyl, n-C12:0) + H+ + CMP  (cytosol)
   Genes: pssA

98. Phosphatidylserine decarboxylase (n-C12:0), EC 4.1.1.65
   Phosphatidylserine (didodecanoyl, n-C12:0) + H+ -> Phosphatidylethanolamine (didodecanoyl, n-C12:0) + CO2  (cytosol)
   Genes: psd

99. Acylphosphatase (C12:0)
   Dodecanoly-phosphate (n-C12:0) + H2O -> Dodecanoate (n-C12:0) + Phosphate + 2 H+  (cytosol)
   Genes: yccX

100. 2-acyl-glycerophospho-ethanolamine acyltransferase (n-C12:0)
   ATP + Dodecanoate (n-C12:0) + 2-Acyl-sn-glycero-3-phosphoethanolamine (n-C12:0) -> Phosphatidylethanolamine (didodecanoyl, n-C12:0) + AMP + Diphosphate  (cytosol)
   Genes: aas

101. 2-acyl-glycerophospho-glycerol acyltransferase (n-C12:0)
   ATP + Dodecanoate (n-C12:0) + 2-Acyl-sn-glycero-3-phosphoglycerol (n-C12:0) -> Diphosphate + AMP + Phosphatidylglycerol (didodecanoyl, n-C12:0)  (cytosol)
   Genes: aas

102. Acyl-(acyl carrier protein):phosphate acyltransferase (C14:0)
   H+ + Myristoyl-ACP (n-C14:0ACP) + Phosphate -> Tetradecanoyl-phosphate (n-C14:0) + Acyl carrier protein  (cytosol)
   Genes: acpP and plsX

103. Acylphosphatase (C14:0)
   H2O + Tetradecanoyl-phosphate (n-C14:0) -> Phosphate + 2 H+ + Tetradecanoate (n-C14:0)  (cytosol)
   Genes: yccX

104. 2-acyl-glycerophospho-ethanolamine acyltransferase (n-C14:0)
   ATP + 2-Acyl-sn-glycero-3-phosphoethanolamine (n-C14:0) + Tetradecanoate (n-C14:0) -> Phosphatidylethanolamine (ditetradecanoyl, n-C14:0) + Diphosphate + AMP  (cytosol)
   Genes: aas

105. 2-acyl-glycerophospho-glycerol acyltransferase (n-C14:0)
   ATP + 2-Acyl-sn-glycero-3-phosphoglycerol (n-C14:0) + Tetradecanoate (n-C14:0) -> Diphosphate + Phosphatidylglycerol (ditetradecanoyl, n-C14:0) + AMP  (cytosol)
   Genes: aas

106. Acyl-(acyl carrier protein):phosphate acyltransferase (C14:1)
   Cis-tetradec-7-enoyl-[acyl-carrier protein] (n-C14:1) + Phosphate + H+ -> Tetradecanoyl-phosphate (n-C14:1) + Acyl carrier protein  (cytosol)
   Genes: acpP and plsX

107. Acylphosphatase (C14:1)
   Tetradecanoyl-phosphate (n-C14:1) + H2O -> Phosphate + 2 H+ + Tetradecenoate (n-C14:1)  (cytosol)
   Genes: yccX

108. 2-acyl-glycerophospho-ethanolamine acyltransferase (n-C14:1)
   ATP + 2-Acyl-sn-glycero-3-phosphoethanolamine (n-C14:1) + Tetradecenoate (n-C14:1) -> Diphosphate + AMP + Phosphatidylethanolamine (ditetradec-7-enoyl, n-C14:1)  (cytosol)
   Genes: aas

109. 2-acyl-glycerophospho-glycerol acyltransferase (n-C14:1)
   2-Acyl-sn-glycero-3-phosphoglycerol (n-C14:1) + ATP + Tetradecenoate (n-C14:1) -> Phosphatidylglycerol (ditetradec-7-enoyl, n-C14:1) + Diphosphate + AMP  (cytosol)
   Genes: aas

110. Acyl-(acyl carrier protein):phosphate acyltransferase (C16:0)
   Palmitoyl-ACP (n-C16:0ACP) + H+ + Phosphate -> Acyl carrier protein + Hexadecanoyl-phosphate (n-C16:0)  (cytosol)
   Genes: acpP and plsX

111. Acylphosphatase (C16:0)
   H2O + Hexadecanoyl-phosphate (n-C16:0) -> Phosphate + Hexadecanoate (n-C16:0) + 2 H+  (cytosol)
   Genes: yccX

112. 2-acyl-glycerophospho-ethanolamine acyltransferase (n-C16:0), EC 2.3.1.40
   ATP + 2-Acyl-sn-glycero-3-phosphoethanolamine (n-C16:0) + Hexadecanoate (n-C16:0) -> Diphosphate + AMP + Phosphatidylethanolamine (dihexadecanoyl, n-C16:0)  (cytosol)
   Genes: aas

113. 2-acyl-glycerophospho-glycerol acyltransferase (n-C16:0)
   2-Acyl-sn-glycero-3-phosphoglycerol (n-C16:0) + ATP + Hexadecanoate (n-C16:0) -> Diphosphate + AMP + Phosphatidylglycerol (dihexadecanoyl, n-C16:0)  (cytosol)
   Genes: aas

114. Acyl-(acyl carrier protein):phosphate acyltransferase (C16:1)
   H+ + Phosphate + Cis-hexadec-9-enoyl-[acyl-carrier protein] (n-C16:1) -> Hexadecanoyl-phosphate (n-C16:1) + Acyl carrier protein  (cytosol)
   Genes: acpP and plsX

115. Acylphosphatase (C16:1)
   Hexadecanoyl-phosphate (n-C16:1) + H2O -> Hexadecenoate (n-C16:1) + Phosphate + 2 H+  (cytosol)
   Genes: yccX

116. 2-acyl-glycerophospho-ethanolamine acyltransferase (n-C16:1)
   ATP + 2-Acyl-sn-glycero-3-phosphoethanolamine (n-C16:1) + Hexadecenoate (n-C16:1) -> Diphosphate + Phosphatidylethanolamine (dihexadec-9enoyl, n-C16:1) + AMP  (cytosol)
   Genes: aas

117. 2-acyl-glycerophospho-glycerol acyltransferase (n-C16:1)
   ATP + 2-Acyl-sn-glycero-3-phosphoglycerol (n-C16:1) + Hexadecenoate (n-C16:1) -> Diphosphate + Phosphatidylglycerol (dihexadec-9-enoyl, n-C16:1) + AMP  (cytosol)
   Genes: aas

118. Acyl-(acyl carrier protein):phosphate acyltransferase (C18:0)
   Octadecanoyl-ACP (n-C18:0ACP) + Phosphate + H+ -> Acyl carrier protein + Octadecanoyl-phosphate (n-C18:0)  (cytosol)
   Genes: acpP and plsX

119. Acylphosphatase (C18:0)
   H2O + Octadecanoyl-phosphate (n-C18:0) -> Phosphate + 2 H+ + Octadecanoate (n-C18:0)  (cytosol)
   Genes: yccX

120. 2-acyl-glycerophospho-ethanolamine acyltransferase (n-C18:0), EC 2.3.1.40
   ATP + Octadecanoate (n-C18:0) + 2-Acyl-sn-glycero-3-phosphoethanolamine (n-C18:0) -> Phosphatidylethanolamine (dioctadecanoyl, n-C18:0) + Diphosphate + AMP  (cytosol)
   Genes: aas

121. 2-acyl-glycerophospho-glycerol acyltransferase (n-C18:0)
   ATP + Octadecanoate (n-C18:0) + 2-Acyl-sn-glycero-3-phosphoglycerol (n-C18:0) -> Phosphatidylglycerol (dioctadecanoyl, n-C18:0) + Diphosphate + AMP  (cytosol)
   Genes: aas

122. Acyl-(acyl carrier protein):phosphate acyltransferase (C18:1)
   Cis-octadec-11-enoyl-[acyl-carrier protein] (n-C18:1) + H+ + Phosphate -> Acyl carrier protein + Octadecanoyl-phosphate (n-C18:1)  (cytosol)
   Genes: acpP and plsX

123. Acylphosphatase (C18:1)
   H2O + Octadecanoyl-phosphate (n-C18:1) -> Octadecenoate (n-C18:1) + Phosphate + 2 H+  (cytosol)
   Genes: yccX

124. 2-acyl-glycerophospho-ethanolamine acyltransferase (n-C18:1)
   Octadecenoate (n-C18:1) + ATP + 2-Acyl-sn-glycero-3-phosphoethanolamine (n-C18:1) -> Diphosphate + AMP + Phosphatidylethanolamine (dioctadec-11-enoyl, n-C18:1)  (cytosol)
   Genes: aas

Subsystem: Glycerophospholipid Metabolism